MetaCyc:UMP biosynthesis I in an organism or community that the file does not name
Subsystem of Model Exported from COBRA Toolbox (emilpaulitz/PCM), a genome-scale metabolic model of an organism or community that the file does not name. It holds 5 reactions and 13 genes.

- H2O, water + 2 Adenosine 5-triphosphate + Glutamine + Bicarbonate => 2 Adenosine 5-diphosphate + Orthophosphate + Glutamate + 2 H+, proton + Carbamoyl phosphate in the chloroplast. CBP synthase (EC 6.3.5.5), encoded by (lcl_CM022217.1_prot_KAF7022644.1_2684 or lcl_CM022218.1_prot_KAF7029647.1_3154 or lcl_CM022219.1_prot_KAF7036665.1_2677) and At3g27740.
- H2O, water + (S)-Dihydroorotate <=> 2 H+, proton + N-Carbamoyl-L-aspartate in the chloroplast. (S)-dihydroorotate amidohydrolase (EC 3.5.2.3), encoded by CFC21_036013 or CFC21_047899.
- Diphosphate, Pyrophosphate + Orotidine 5'-phosphate <=> 2 H+, proton + 5-Phosphoribosyl 1-pyrophosphate + Orotate in the chloroplast. orotidine-5'-phosphate:diphosphate phospho-alpha-D-ribosyl-transferase (EC 2.4.2.10), encoded by Potri.003G198500 or Potri.001G026300. Evidence and GPR from Uniprot or BRENDA
- Aspartate + Carbamoyl phosphate => Orthophosphate + H+, proton + N-Carbamoyl-L-aspartate in the chloroplast. carbamoyl-phosphate:L-aspartate carbamoyltransferase (EC 2.1.3.2), encoded by CFC21_064980 or CFC21_070734 or lcl_CM022223.1_prot_KAF7057789.1_1498 or lcl_CM022224.1_prot_KAF7064417.1_1584 or lcl_CM022225.1_prot_KAF7071366.1_1694.
- Orotidine 5'-phosphate => CO2, carbon dioxide + 2 H+, proton + Uridine 5-phosphate in the chloroplast. orotidine-5'-phosphate carboxy-lyase (UMP-forming) (EC 4.1.1.23), encoded by Potri.003G198500 or Potri.001G026300. Evidence and GPR from Uniprot or BRENDA